One subsystem of 1965612.0 (lanl/friendlyNets), a genome-scale metabolic model of Collinsella sp. An268: 17 reactions and 22 genes.
The model file names no subsystems; reactions are grouped by the subsystem or pathway that their identifiers have in BiGG, VMH, KEGG or MetaCyc, so a group may be only a fragment of its pathway.

reaction | equation | compartment | EC | gene rule | PMID
Carbon-dioxide:ammonia ligase (ADP-forming,carbamate-phosphorylating) | H2O + 2 ATP + CO2 + NH3 => Carbamoylphosphate + 2 ADP + Phosphate + 3 H+ | cytosol | 6.3.4.16, 6.3.4.16- | WP_087203551.1 | -
L-Aspartic acid:oxygen oxidoreductase (deaminating) | O2 + H2O + L-Aspartate => NH3 + H2O2 + Oxaloacetate | cytosol | 1.4.3.16, 1.4.3.2 | WP_241145929.1 | -
L-Aspartate:2-oxoglutarate aminotransferase | 2-Oxoglutarate + L-Aspartate <=> L-Glutamate + Oxaloacetate | cytosol | 2.6.1.1 | WP_087204200.1 or WP_087204329.1 or WP_087204200.1 or WP_087204311.1 | -
L-Alanine:2-oxoglutarate aminotransferase | 2-Oxoglutarate + L-Alanine <=> Pyruvate + L-Glutamate | cytosol | 2.6.1.2 | WP_087205206.1 | -
L-glutamine:D-fructose-6-phosphate isomerase (deaminating) | L-Glutamine + D-fructose-6-phosphate <=> L-Glutamate + D-Glucosamine phosphate | cytosol | 2.6.1.16 | WP_087204270.1 | -
L-Glutamate:NAD+ oxidoreductase (deaminating) | H2O + NAD + L-Glutamate <=> NADH + NH3 + 2-Oxoglutarate + H+ | cytosol | 1.4.1.2, 1.4.1.3, 1.4.1.4 | WP_158094955.1 | -
L-Glutamate:NADP+ oxidoreductase (deaminating) | H2O + NADP + L-Glutamate <=> NADPH + NH3 + 2-Oxoglutarate + H+ | cytosol | 1.4.1.3, 1.4.1.4 | WP_087204592.1 or WP_087203597.1 or WP_087204593.1 | -
L-Glutamate:NADP+ oxidoreductase (transaminating) | NADP + 2 L-Glutamate <=> NADPH + 2-Oxoglutarate + L-Glutamine + H+ | cytosol | 1.4.1.13 | WP_087204593.1 and WP_087204592.1 | -
L-aspartate:L-glutamine amido-ligase (AMP-forming) | L-Glutamine + H2O + ATP + L-Aspartate => L-Asparagine + PPi + AMP + L-Glutamate + 2 H+ | cytosol | 6.3.5.4 | WP_087204176.1 | -
L-Glutamate:ammonia ligase (ADP-forming) | ATP + NH3 + L-Glutamate => ADP + Phosphate + L-Glutamine + H+ | cytosol | 6.3.1.2 | WP_087204819.1 or WP_087204594.1 or WP_087204611.1 | -
L-Glutamine amidohydrolase | H2O + L-Glutamine => NH3 + L-Glutamate | cytosol | 3.5.1.2, 3.5.1.38, 6.3.5.4 | WP_087204312.1 or WP_241145967.1 or WP_087205334.1 | -
L-glutamine:D-fructose-6-phosphate isomerase (deaminating) | 6-O-phosphonato-beta-D-fructofuranose + L-Glutamine => L-Glutamate + D-Glucosamine phosphate | cytosol | 2.6.1.16 | - | -
L-Asparagine amidohydrolase | H2O + L-Asparagine => NH3 + L-Aspartate | cytosol | 3.5.1.1, 3.5.1.38 | WP_087204584.1 | -
aspartate racemase | L-Aspartate <=> D-Aspartate | cytosol | 5.1.1.13 | WP_087205302.1 | -
L-Citrulline:L-aspartate ligase (AMP-forming) | ATP + L-Aspartate + Citrulline => PPi + AMP + 2 H+ + L-Argininosuccinate | cytosol | 6.3.4.5 | WP_087204101.1 | -
2-(Nomega-L-arginino)succinate arginine-lyase (fumarate-forming) | L-Argininosuccinate <=> L-Arginine + Fumarate | cytosol | 4.3.2.1 | WP_087203954.1 | -
L-Aspartate ammonia-lyase | NH3 + Fumarate => L-Aspartate | cytosol | 3.5.1.38, 4.3.1.1 | - | -

Subsystem: Alanine, aspartate and glutamate metabolism